One subsystem of Path2Models BMID000000140776, a genome-scale metabolic model of Lactobacillus acidophilus (strain 30SC): 26 reactions and 21 genes.
The model assigns no subsystems; reactions are grouped by the KEGG pathway of their KEGG reaction, so a group may be only a fragment of its pathway. Arrows are two-way because the pipeline did not curate directions.

- (6R)-5,10-methylenetetrahydrofolate + dUMP ⇌ dTMP + dihydrofolate(2-) in the intracellular. 5,10-Methylenetetrahydrofolate:dUMP C-methyltransferase (EC 2.1.1.45), encoded by LAC30SC_04515 or MetaCyc_GHOY_931_MONOMER.
- H(+) + NADH(2-) + dihydrofolate(2-) ⇌ (6S)-5,6,7,8-tetrahydrofolate + NAD(+) in the intracellular. 5,6,7,8-tetrahydrofolate:NAD+ oxidoreductase (EC 1.5.1.3), encoded by LAC30SC_04520.
- H(+) + NADH(2-) + folate ⇌ dihydrofolate(2-) + NAD(+) in the intracellular. dihydrofolate:NAD+ oxidoreductase (EC 1.5.1.3), encoded by LAC30SC_04520.
- H(+) + dihydrofolate(2-) + NADPH ⇌ NADP(+) + (6S)-5,6,7,8-tetrahydrofolate in the intracellular. 5,6,7,8-tetrahydrofolate:NADP+ oxidoreductase (EC 1.5.1.3), encoded by LAC30SC_04520 or MetaCyc_GHOY_932_MONOMER.
- H(+) + NADPH + folate ⇌ dihydrofolate(2-) + NADP(+) in the intracellular. dihydrofolate:NADP+ oxidoreductase (EC 1.5.1.3), encoded by LAC30SC_04520.
- (6R)-5,10-methylenetetrahydrofolate + NADP(+) ⇌ (6R)-5,10-methenyltetrahydrofolate + NADPH in the intracellular. 5,10-methylenetetrahydrofolate:NADP+ oxidoreductase (EC 1.5.1.5), encoded by LAC30SC_07435 or MetaCyc_GHOY_1469_MONOMER.
- H2O + N(1)-(5-phospho-D-ribosyl)glycinamide(1-) + (6R)-5,10-methenyltetrahydrofolate ⇌ 2 H(+) + N(2)-formyl-N(1)-(5-phospho-D-ribosyl)glycinamide(2-) + (6S)-5,6,7,8-tetrahydrofolate in the intracellular. R04326 (EC 2.1.2.2), encoded by LAC30SC_08430.
- H(+) + N(2)-formyl-N(1)-(5-phospho-D-ribosyl)glycinamide(2-) + (6S)-5,6,7,8-tetrahydrofolate ⇌ 10-formyltetrahydrofolate(2-) + N(1)-(5-phospho-D-ribosyl)glycinamide(1-) in the intracellular. 10-Formyltetrahydrofolate:5'-phosphoribosylglycinamide formyltransferase (EC 2.1.2.2), encoded by LAC30SC_08430 or LAC30SC_06145 or LAC30SC_08425 or LAC30SC_08480 or MetaCyc_GHOY_1658_MONOMER.
- 10-formyltetrahydrofolate(2-) + 5-amino-1-(5-phospho-D-ribosyl)imidazole-4-carboxamide(2-) ⇌ 5-formamido-1-(5-phospho-D-ribosyl)imidazole-4-carboxamide(2-) + (6S)-5,6,7,8-tetrahydrofolate in the intracellular. 10-Formyltetrahydrofolate:5'-phosphoribosyl-5-amino-4-imidazolecarboxamide formyltransferase (EC 2.1.2.3), encoded by LAC30SC_08425 or LAC30SC_06145 or LAC30SC_08430 or LAC30SC_08480 or MetaCyc_GHOY_1657_MONOMER.
- (6R)-5,10-methylenetetrahydrofolate + H2O + glycine ⇌ L-serine + (6S)-5,6,7,8-tetrahydrofolate in the intracellular. 5,10-Methylenetetrahydrofolate:glycine hydroxymethyltransferase (EC 2.1.2.1), encoded by LAC30SC_01210 or MetaCyc_GHOY_251_MONOMER.
- (6S)-5,6,7,8-tetrahydrofolate + N-formylmethionyl-tRNA(fMet) ⇌ 10-formyltetrahydrofolate(2-) + Met-tRNA(Met) in the intracellular. 10-Formyltetrahydrofolate:L-methionyl-tRNA N-formyltransferase (EC 2.1.2.9), encoded by LAC30SC_07380.
- H2O + (6R)-5,10-methenyltetrahydrofolate ⇌ H(+) + 10-formyltetrahydrofolate(2-) in the intracellular. 5,10-Methenyltetrahydrofolate 5-hydrolase (decyclizing) (EC 3.5.4.9, 6.3.4.3), encoded by LAC30SC_07435 or MetaCyc_GHOY_1469_MONOMER.
- ATP + formate + (6S)-5,6,7,8-tetrahydrofolate ⇌ 10-formyltetrahydrofolate(2-) + ADP + phosphate in the intracellular. Formate:tetrahydrofolate ligase (ADP-forming) (EC 3.5.4.9, 6.3.4.3), encoded by LAC30SC_06145 or LAC30SC_08480 or LAC30SC_08425 or LAC30SC_08430 or MetaCyc_GHOY_1229_MONOMER or MetaCyc_GHOY_1668_MONOMER.
- H2O + 10-formyltetrahydrofolate(2-) ⇌ H(+) + formate + (6S)-5,6,7,8-tetrahydrofolate in the intracellular. 10-Formyltetrahydrofolate amidohydrolase (EC 3.5.1.10), no gene assigned.
- 2 H(+) + 2 NADH(2-) + folate ⇌ (6S)-5,6,7,8-tetrahydrofolate + 2 NAD(+) in the intracellular. 5,6,7,8-tetrahydrofolate:NAD+ oxidoreductase (EC 1.5.1.3), encoded by LAC30SC_04520.
- (6R)-5,10-methylenetetrahydrofolate + NAD(+) ⇌ NADH(2-) + (6R)-5,10-methenyltetrahydrofolate in the intracellular. 5,10-methylenetetrahydrofolate:NAD+ oxidoreductase (EC 1.5.1.15, 1.5.1.5), encoded by LAC30SC_07435 or MetaCyc_GHOY_1469_MONOMER.
- H(+) + ATP + 5-Formyltetrahydrofolate ⇌ H(+) + (6R)-5,10-methenyltetrahydrofolate + ADP + phosphate in the intracellular. 5-Formyltetrahydrofolate cyclo-ligase (ADP-forming) (EC 6.3.3.2), encoded by LAC30SC_08180.
- 2 H(+) + 5-formimidoyltetrahydrofolate(2-) ⇌ NH4(+) + (6R)-5,10-methenyltetrahydrofolate in the intracellular. 5-Formiminotetrahydrofolate ammonia-lyase (cyclizing) (EC 4.3.1.4), no gene assigned.
- NH4(+) + dihydrolipoylprotein + (6R)-5,10-methylenetetrahydrofolate ⇌ (6S)-5,6,7,8-tetrahydrofolate + S(8)-aminomethyldihydrolipoylprotein in the intracellular. S-aminomethyldihydrolipoylprotein:(6S)-tetrahydrofolate aminomethyltransferase (ammonia-forming) (EC 2.1.2.10), encoded by LAC30SC_01210.
- 2 H(+) + 2 NADPH + folate ⇌ 2 NADP(+) + (6S)-5,6,7,8-tetrahydrofolate in the intracellular. 5,6,7,8-tetrahydrofolate:NADP+ oxidoreductase (EC 1.5.1.3), encoded by LAC30SC_04520.
- L-methionine zwitterion + (6S)-5,6,7,8-tetrahydrofolate ⇌ homocysteine zwitterion + 5-methyltetrahydrofolate(2-) in the intracellular. 5-Methyltetrahydrofolate:L-homocysteine S-methyltransferase (EC 2.1.1.13, 2.1.1.14), encoded by LAC30SC_05050 or MetaCyc_GHOY_1104_MONOMER.
- 2 H(+) + 2 reduced ferredoxin + (6R)-5,10-methylenetetrahydrofolate ⇌ 2 oxidized ferredoxin + 5-methyltetrahydrofolate(2-) in the intracellular. 5-methyltetrahydrofolate:ferredoxin oxidoreductase (EC 1.5.7.1), no gene assigned.
- H(+) + 5-methyltetrahydrofolate(2-) + dimethyl sulfide ⇌ trimethylsulfonium + (6S)-5,6,7,8-tetrahydrofolate in the intracellular. Trimethylsulfonium:tetrahydrofolate N-methyltransferase (EC 2.1.1.19), no gene assigned.
- D-alanine zwitterion + (6R)-5,10-methylenetetrahydrofolate + H2O ⇌ 2-methylserine zwitterion + (6S)-5,6,7,8-tetrahydrofolate in the intracellular. 5,10-Methylenetetrahydrofolate:D-alanine 2-hydroxymethyltransferase (EC 2.1.2.7), encoded by LAC30SC_01210.
- glycine + 5-formimidoyltetrahydrofolate(2-) ⇌ N-formimidoylglycine zwitterion + (6S)-5,6,7,8-tetrahydrofolate in the intracellular. 5-Formiminotetrahydrofolate:glycine N-formiminotransferase (EC 2.1.2.4), encoded by MetaCyc_GHOY_1835_MONOMER.
- H(+) + NADH(2-) + (6R)-5,10-methylenetetrahydrofolate ⇌ 5-methyltetrahydrofolate(2-) + NAD(+) in the intracellular. 5-methyltetrahydrofolate:NAD+ oxidoreductase (EC 1.5.1.20), no gene assigned.

Subsystem: One carbon pool by folate